Metabolic pathways - Helicobacter cetorum MIT 99-5656 (part 3 of 4)
KEGG pathway hcm01100
Organism: Helicobacter cetorum MIT 99-5656 (Prokaryotes > Bacteria > Campylobacterota > Helicobacter)
Genes are placed on KEGG's reference pathway by orthology. The organism may not use every step.

[Glycolysis (Embden-Meyerhof pathway), glucose => pyruvate (module M00001, partly present)]
Step 4: D-Fructose 1,6-bisphosphate <=> Glycerone phosphate + D-Glyceraldehyde 3-phosphate. Reaction R01068 (HCD_03050), as in step 5 of module M00165.
Step 5: Glycerone phosphate <=> D-Glyceraldehyde 3-phosphate. Reaction R01015 (tpiA), as in step 4 of module M00165.
Step 6: D-Glyceraldehyde 3-phosphate <=> 3-Phospho-D-glyceroyl phosphate. Reaction R01061 (HCD_04265, HCD_05875), as in step 3 of module M00165.
Step 7: 3-Phospho-D-glyceroyl phosphate <=> 3-Phospho-D-glycerate. Reaction R01512 (pgk), as in step 2 of module M00165.
Step 8: 3-Phospho-D-glycerate <=> 2-Phospho-D-glycerate. 2-Phospho-D-glycerate <=> 3-Phospho-D-glycerate (R01518, EC 5.4.2.12). Catalysed by 2,3-bisphosphoglycerate-independent phosphoglycerate mutase: HCD_06715.
Step 9: 2-Phospho-D-glycerate <=> Phosphoenolpyruvate. 2-Phospho-D-glycerate <=> Phosphoenolpyruvate + H2O (R00658, EC 4.2.1.11). Catalysed by enolase 1/2/3: eno (HCD_03160).
Step 10: Phosphoenolpyruvate <=> Pyruvate. Reaction R00200. No gene is listed for this step.

[C5 isoprenoid biosynthesis, non-mevalonate pathway (module M00096, partly present)]
Step 1: D-Glyceraldehyde 3-phosphate + Pyruvate <=> 1-Deoxy-D-xylulose 5-phosphate. Pyruvate + D-Glyceraldehyde 3-phosphate <=> 1-Deoxy-D-xylulose 5-phosphate + CO2 (R05636, EC 2.2.1.7). Catalysed by 1-deoxy-D-xylulose-5-phosphate synthase: HCD_02065.
Step 2: 1-Deoxy-D-xylulose 5-phosphate <=> 2-C-Methyl-D-erythritol 4-phosphate. 2-C-Methyl-D-erythritol 4-phosphate + NADP+ <=> 1-Deoxy-D-xylulose 5-phosphate + NADPH + H+ (R05688, EC 1.1.1.267). Catalysed by 1-deoxy-D-xylulose-5-phosphate reductoisomerase: HCD_08050.
Step 3: 2-C-Methyl-D-erythritol 4-phosphate <=> 4-(Cytidine 5'-diphospho)-2-C-methyl-D-erythritol. 2-C-Methyl-D-erythritol 4-phosphate + CTP <=> 4-(Cytidine 5'-diphospho)-2-C-methyl-D-erythritol + Diphosphate (R05633, EC 2.7.7.60). Catalysed by 2-C-methyl-D-erythritol 4-phosphate cytidylyltransferase / 2-C-methyl-D-erythritol 2,4-cyclodiphosphate synthase: ispDF (HCD_06065).
Step 4: 4-(Cytidine 5'-diphospho)-2-C-methyl-D-erythritol <=> 2-Phospho-4-(cytidine 5'-diphospho)-2-C-methyl-D-erythritol. 4-(Cytidine 5'-diphospho)-2-C-methyl-D-erythritol + ATP <=> 2-Phospho-4-(cytidine 5'-diphospho)-2-C-methyl-D-erythritol + ADP (R05634, EC 2.7.1.148). Catalysed by 4-diphosphocytidyl-2-C-methyl-D-erythritol kinase: HCD_00780.
Step 5: 2-Phospho-4-(cytidine 5'-diphospho)-2-C-methyl-D-erythritol <=> 2-C-Methyl-D-erythritol 2,4-cyclodiphosphate. 2-Phospho-4-(cytidine 5'-diphospho)-2-C-methyl-D-erythritol <=> 2-C-Methyl-D-erythritol 2,4-cyclodiphosphate + CMP (R05637, EC 4.6.1.12). Catalysed by 2-C-methyl-D-erythritol 4-phosphate cytidylyltransferase / 2-C-methyl-D-erythritol 2,4-cyclodiphosphate synthase: ispDF.
Step 6: 2-C-Methyl-D-erythritol 2,4-cyclodiphosphate <=> 1-Hydroxy-2-methyl-2-butenyl 4-diphosphate. 2-C-Methyl-D-erythritol 2,4-cyclodiphosphate + 2 Reduced ferredoxin <=> 1-Hydroxy-2-methyl-2-butenyl 4-diphosphate + H2O + 2 Oxidized ferredoxin (R08689, EC 1.17.7.1). Catalysed by (E)-4-hydroxy-3-methylbut-2-enyl-diphosphate synthase: ispG (HCD_05715). Alternatively: 1-Hydroxy-2-methyl-2-butenyl 4-diphosphate + H2O + Oxidized flavodoxin <=> 2-C-Methyl-D-erythritol 2,4-cyclodiphosphate + Reduced flavodoxin (R10859, EC 1.17.7.3). Catalysed by (E)-4-hydroxy-3-methylbut-2-enyl-diphosphate synthase: ispG.
Step 7: 1-Hydroxy-2-methyl-2-butenyl 4-diphosphate <=> Isopentenyl diphosphate. 1-Hydroxy-2-methyl-2-butenyl 4-diphosphate + 2 Reduced ferredoxin + 2 H+ <=> Isopentenyl diphosphate + 2 Oxidized ferredoxin + H2O (R05884, EC 1.17.7.4). Catalysed by 4-hydroxy-3-methylbut-2-en-1-yl diphosphate reductase: ispH (HCD_02655).
Step 8: Isopentenyl diphosphate <=> Dimethylallyl diphosphate. Reaction R01123. No gene is listed for this step.

[Valine/isoleucine biosynthesis, pyruvate => valine / 2-oxobutanoate => isoleucine (module M00019, partly present)]
Step 1: Pyruvate <=> (S)-2-Acetolactate. Reaction R00226. No gene is listed for this step.
Step 2: (S)-2-Acetolactate <=> 3-Hydroxy-3-methyl-2-oxobutanoic acid (R05071, EC 1.1.1.86). Catalysed by ketol-acid reductoisomerase: HCD_02135.
Step 3: 3-Hydroxy-3-methyl-2-oxobutanoic acid => (R)-2,3-Dihydroxy-3-methylbutanoate. (R)-2,3-Dihydroxy-3-methylbutanoate + NADP+ <=> 3-Hydroxy-3-methyl-2-oxobutanoic acid + NADPH + H+ (R04440, EC 1.1.1.86). Catalysed by ketol-acid reductoisomerase: HCD_02135.
Alternative to steps 2-3: (S)-2-Acetolactate => (R)-2,3-Dihydroxy-3-methylbutanoate. (R)-2,3-Dihydroxy-3-methylbutanoate + NADP+ <=> (S)-2-Acetolactate + NADPH + H+ (R04439, EC 1.1.1.86). Catalysed by ketol-acid reductoisomerase: HCD_02135.
Step 4: (R)-2,3-Dihydroxy-3-methylbutanoate <=> 3-Methyl-2-oxobutanoic acid. Reaction R04441. No gene is listed for this step.
Step 5: 3-Methyl-2-oxobutanoic acid <=> L-Valine. L-Valine + 2-Oxoglutarate <=> 3-Methyl-2-oxobutanoic acid + L-Glutamate (R01214, EC 2.6.1.42). Catalysed by branched-chain amino acid aminotransferase: HCD_04675.
Step 6: New starting compound: 2-Oxobutanoate <=> (S)-2-Aceto-2-hydroxybutanoate. Reaction R08648. No gene is listed for this step.
Step 7: (S)-2-Aceto-2-hydroxybutanoate <=> (R)-3-Hydroxy-3-methyl-2-oxopentanoate (R05069, EC 1.1.1.86). Catalysed by ketol-acid reductoisomerase: HCD_02135.
Step 8: (R)-3-Hydroxy-3-methyl-2-oxopentanoate => (R)-2,3-Dihydroxy-3-methylpentanoate. (R)-2,3-Dihydroxy-3-methylpentanoate + NADP+ <=> (R)-3-Hydroxy-3-methyl-2-oxopentanoate + NADPH + H+ (R05068, EC 1.1.1.86). Catalysed by ketol-acid reductoisomerase: HCD_02135.
Step 9: (R)-2,3-Dihydroxy-3-methylpentanoate <=> (S)-3-Methyl-2-oxopentanoic acid. Reaction R05070. No gene is listed for this step.
Step 10: (S)-3-Methyl-2-oxopentanoic acid <=> L-Isoleucine. L-Isoleucine + 2-Oxoglutarate <=> (S)-3-Methyl-2-oxopentanoic acid + L-Glutamate (R02199, EC 2.6.1.42). Catalysed by branched-chain amino acid aminotransferase: HCD_04675.

[De novo pyrimidine biosynthesis, glutamine (+ PRPP) => UMP (module M00051, partly present)]
Step 1: L-Glutamine <=> Carbamoyl phosphate. 2 ATP + L-Glutamine + HCO3- + H2O <=> 2 ADP + Orthophosphate + L-Glutamate + Carbamoyl phosphate (R00575, EC 6.3.5.5). Catalysed by carbamoyl-phosphate synthase large subunit: carB (HCD_05865); carbamoyl-phosphate synthase small subunit: HCD_03330.
Step 2: Carbamoyl phosphate <=> N-Carbamoyl-L-aspartate. Carbamoyl phosphate + L-Aspartate <=> Orthophosphate + N-Carbamoyl-L-aspartate (R01397, EC 2.1.3.2). Catalysed by aspartate carbamoyltransferase catalytic subunit: pyrB (HCD_06425).
Step 3: N-Carbamoyl-L-aspartate <=> (S)-Dihydroorotate. (S)-Dihydroorotate + H2O <=> N-Carbamoyl-L-aspartate (R01993, EC 3.5.2.3). Catalysed by dihydroorotase: HCD_01350, HCD_02385.
Step 4: (S)-Dihydroorotate <=> Orotate. (S)-Dihydroorotate + Quinone <=> Orotate + Hydroquinone (R01868, EC 1.3.5.2). Catalysed by dihydroorotate dehydrogenase: HCD_06025.
Step 5: Orotate + 5-Phospho-alpha-D-ribose 1-diphosphate <=> Orotidine 5'-phosphate. Orotidine 5'-phosphate + Diphosphate <=> Orotate + 5-Phospho-alpha-D-ribose 1-diphosphate (R01870, EC 2.4.2.10). Catalysed by orotate phosphoribosyltransferase: pyrE (HCD_00395).
Step 6: Orotidine 5'-phosphate <=> UMP. Orotidine 5'-phosphate <=> UMP + CO2 (R00965, EC 4.1.1.23). Catalysed by orotidine-5'-phosphate decarboxylase: HCD_00025.

[NAD biosynthesis, aspartate => quinolinate => NAD (module M00115, partly present)]
Step 1: L-Aspartate <=> Iminoaspartate. Reaction R00481 or R07410 or R07407. No gene is listed for this step.
Step 2: Iminoaspartate <=> Quinolinate. Quinolinate + 2 H2O + Orthophosphate <=> Iminoaspartate + Glycerone phosphate (R04292, EC 2.5.1.72). Catalysed by quinolinate synthase: HCD_04215.
Step 3: Quinolinate <=> Nicotinate D-ribonucleotide. Nicotinate D-ribonucleotide + Diphosphate + CO2 <=> Quinolinate + 5-Phospho-alpha-D-ribose 1-diphosphate (R03348, EC 2.4.2.19). Catalysed by nicotinate-nucleotide pyrophosphorylase (carboxylating): HCD_04220.
Step 4: Nicotinate D-ribonucleotide <=> Deamino-NAD+. ATP + Nicotinate D-ribonucleotide <=> Diphosphate + Deamino-NAD+ (R03005, EC 2.7.7.18). Catalysed by nicotinate-nucleotide adenylyltransferase: HCD_04880.
Step 5: Deamino-NAD+ <=> NAD+. ATP + Deamino-NAD+ + Ammonia <=> AMP + Diphosphate + NAD+ (R00189, EC 6.3.1.5). Catalysed by NAD+ synthase: HCD_02140.

[Pantothenate biosynthesis, valine/L-aspartate => pantothenate (module M00119, partly present)]
Step 1: L-Valine <=> 3-Methyl-2-oxobutanoic acid. Reaction R01214 (HCD_04675), as in step 5 of module M00019.
Step 2: 3-Methyl-2-oxobutanoic acid <=> 2-Dehydropantoate. 5,10-Methylenetetrahydrofolate + 3-Methyl-2-oxobutanoic acid + H2O <=> Tetrahydrofolate + 2-Dehydropantoate (R01226, EC 2.1.2.11). Catalysed by 3-methyl-2-oxobutanoate hydroxymethyltransferase: panB (HCD_08120).
Step 3: 2-Dehydropantoate <=> (R)-Pantoate. Reaction R02472. No gene is listed for this step.
Step 4: New starting compound: L-Aspartate <=> beta-Alanine. L-Aspartate <=> beta-Alanine + CO2 (R00489, EC 4.1.1.11). Catalysed by aspartate 1-decarboxylase: HCD_00110.
Step 5: (R)-Pantoate + beta-Alanine <=> Pantothenate. ATP + (R)-Pantoate + beta-Alanine <=> AMP + Diphosphate + Pantothenate (R02473, EC 6.3.2.1). Catalysed by pantoate--beta-alanine ligase: panC (HCD_00030).

[Tyrosine biosynthesis, chorismate => HPP => tyrosine (module M00025, partly present)]
Step 1: Chorismate <=> Prephenate (R01715, EC 5.4.99.5). Catalysed by chorismate mutase: HCD_07075.
Step 2: Prephenate <=> 3-(4-Hydroxyphenyl)pyruvate. Prephenate + NAD+ <=> 3-(4-Hydroxyphenyl)pyruvate + CO2 + NADH + H+ (R01728, EC 1.3.1.12). Catalysed by prephenate dehydrogenase: HCD_04795.
Step 3: 3-(4-Hydroxyphenyl)pyruvate <=> L-Tyrosine. L-Tyrosine + 2-Oxoglutarate <=> 3-(4-Hydroxyphenyl)pyruvate + L-Glutamate (R00734, EC 2.6.1.1). Catalysed by aspartate aminotransferase: HCD_05245.

[C1-unit interconversion, prokaryotes (module M00140, partly present)]
Step 1: Tetrahydrofolate <=> 5,10-Methylenetetrahydrofolate. 5,10-Methylenetetrahydrofolate + Glycine + H2O <=> Tetrahydrofolate + L-Serine (R00945, EC 2.1.2.1). Catalysed by glycine hydroxymethyltransferase: HCD_03015.
Step 2: 5,10-Methylenetetrahydrofolate <=> 5,10-Methenyltetrahydrofolate. 5,10-Methylenetetrahydrofolate + NADP+ <=> 5,10-Methenyltetrahydrofolate + NADPH (R01220, EC 1.5.1.5). Catalysed by methylenetetrahydrofolate dehydrogenase (NADP+) / methenyltetrahydrofolate cyclohydrolase: HCD_01375.
Step 3: 5,10-Methenyltetrahydrofolate <=> 10-Formyltetrahydrofolate. 5,10-Methenyltetrahydrofolate + H2O <=> 10-Formyltetrahydrofolate + H+ (R01655, EC 3.5.4.9). Catalysed by methylenetetrahydrofolate dehydrogenase (NADP+) / methenyltetrahydrofolate cyclohydrolase: HCD_01375.
Step 4: 10-Formyltetrahydrofolate <=> Tetrahydrofolate. Reaction R00943. No gene is listed for this step.

[Serine biosynthesis, glycerate-3P => serine (module M00020, partly present)]
Step 1: 3-Phospho-D-glycerate <=> 3-Phosphonooxypyruvate. 3-Phospho-D-glycerate + NAD+ <=> 3-Phosphonooxypyruvate + NADH + H+ (R01513, EC 1.1.1.95). Catalysed by D-3-phosphoglycerate dehydrogenase / 2-oxoglutarate reductase: HCD_02670.
Step 2: 3-Phosphonooxypyruvate <=> O-Phospho-L-serine. Reaction R04173. No gene is listed for this step.
Step 3: O-Phospho-L-serine <=> L-Serine. O-Phospho-L-serine + H2O <=> L-Serine + Orthophosphate (R00582, EC 3.1.3.3). Catalysed by phosphoserine phosphatase: HCD_06730.

[C10-C20 isoprenoid biosynthesis, bacteria (module M00364, partly present)]
Step 1: Dimethylallyl diphosphate + Isopentenyl diphosphate <=> Geranyl diphosphate. Dimethylallyl diphosphate + Isopentenyl diphosphate <=> Diphosphate + Geranyl diphosphate (R01658, EC 2.5.1.1). Catalysed by farnesyl diphosphate synthase: HCD_05915.
Step 2: Geranyl diphosphate + Isopentenyl diphosphate <=> trans,trans-Farnesyl diphosphate. Geranyl diphosphate + Isopentenyl diphosphate <=> Diphosphate + trans,trans-Farnesyl diphosphate (R02003, EC 2.5.1.10). Catalysed by farnesyl diphosphate synthase: HCD_05915.
Step 3: trans,trans-Farnesyl diphosphate + Isopentenyl diphosphate <=> Geranylgeranyl diphosphate. Reaction R02061. No gene is listed for this step.

[Methionine degradation (module M00035, partly present)]
Step 1: L-Methionine <=> S-Adenosyl-L-methionine. Orthophosphate + Diphosphate + S-Adenosyl-L-methionine <=> ATP + L-Methionine + H2O (R00177, EC 2.5.1.6). Catalysed by S-adenosylmethionine synthetase: HCD_00280.
Step 2: S-Adenosyl-L-methionine <=> S-Adenosyl-L-homocysteine. S-Adenosyl-L-methionine + DNA cytosine <=> S-Adenosyl-L-homocysteine + 5-Methylcytosine in DNA (R04858, EC 2.1.1.37). Catalysed by DNA (cytosine-5)-methyltransferase 1: HCD_00530, HCD_00535, HCD_01965, HCD_02055, HCD_03640, HCD_04450, HCD_05170, HCD_05510, HCD_06290, HCD_07290, HCD_07470, HCD_08465, HCD_08575, HCD_08625, HCD_08630.
Step 3: S-Adenosyl-L-homocysteine <=> L-Homocysteine. Reaction R00192. No gene is listed for this step.
Step 4: L-Serine + L-Homocysteine <=> L-Cystathionine. Reaction R01290. No gene is listed for this step.

[Polyamine biosynthesis, arginine => agmatine => putrescine => spermidine (module M00133, partly present)]
Step 1: L-Arginine <=> Agmatine. L-Arginine <=> Agmatine + CO2 (R00566, EC 4.1.1.19). Catalysed by arginine decarboxylase: HCD_07220.
Step 2: Agmatine <=> Putrescine. Reaction R01157. No gene is listed for this step.
Step 3: New starting compound: S-Adenosyl-L-methionine <=> S-Adenosylmethioninamine. Reaction R00178. No gene is listed for this step.
Step 4: S-Adenosylmethioninamine + Putrescine <=> Spermidine. S-Adenosylmethioninamine + Putrescine <=> 5'-Methylthioadenosine + Spermidine (R01920, EC 2.5.1.16). Catalysed by spermidine synthase: speE (HCD_01615).

[Dissimilatory nitrate reduction, nitrate => ammonia (module M00530, partly present)]
Step 1: Nitrate <=> Nitrite. Nitrite + Acceptor + H2O <=> Nitrate + Reduced acceptor (R00798, EC 1.7.99.-). Catalysed by nitrate reductase (cytochrome): HCD_05630; nitrate reductase (cytochrome), electron transfer subunit: HCD_07435. Alternatively: 2 Ferrocytochrome + Nitrate <=> 2 Ferricytochrome + Nitrite + H2O (R03071, EC 1.9.6.1). Catalysed by nitrate reductase (cytochrome): HCD_05630.
Step 2: Nitrite <=> Ammonia. Reaction R00787 or R05712. No gene is listed for this step.

[Guanine ribonucleotide degradation, GMP => Urate (module M00959, partly present)]
Step 1: GMP <=> Guanosine. GMP + H2O <=> Guanosine + Orthophosphate (R01227, EC 3.1.3.5). Catalysed by 5'/3'-nucleotidase: surE (HCD_05920).
Step 2: Guanosine <=> Guanine. Guanosine + Orthophosphate <=> Guanine + alpha-D-Ribose 1-phosphate (R02147, EC 2.4.2.1). Catalysed by purine-nucleoside phosphorylase: HCD_02750.
Step 3: Guanine <=> Xanthine. Reaction R01676. No gene is listed for this step.
Step 4: Xanthine <=> Urate. Reaction R02103 or R02107. No gene is listed for this step.

[GDP-DDmanHep biosynthesis, sedoheptulose-7P => GDP-DDmanHep (module M01028, partly present)]
Step 1: Sedoheptulose 7-phosphate <=> D-glycero-alpha-D-manno-Heptose 7-phosphate (R09769, EC 5.3.1.28). Catalysed by D-sedoheptulose 7-phosphate isomerase: HCD_01760.
Step 2: D-glycero-alpha-D-manno-Heptose 7-phosphate <=> D-glycero-alpha-D-manno-Heptose 1,7-bisphosphate. Reaction R09770. No gene is listed for this step.
Step 3: D-glycero-alpha-D-manno-Heptose 1,7-bisphosphate <=> D-glycero-alpha-D-manno-Heptose 1-phosphate. D-glycero-alpha-D-manno-Heptose 1,7-bisphosphate + H2O <=> D-glycero-alpha-D-manno-Heptose 1-phosphate + Orthophosphate (R09771, EC 3.1.3.83). Catalysed by D-glycero-D-manno-heptose 1,7-bisphosphate phosphatase: HCD_01775.
Step 4: D-glycero-alpha-D-manno-Heptose 1-phosphate <=> GDP-D-glycero-alpha-D-manno-heptose. Reaction R09772. No gene is listed for this step.

[Further reactions]
3-Oxopropanoate <=> 3-Hydroxypropanoate. 3-Hydroxypropanoate + NADP+ <=> 3-Oxopropanoate + NADPH + H+ (R09289, EC 1.1.1.-). Catalysed by 3-hydroxy acid dehydrogenase / malonic semialdehyde reductase: HCD_02730.
2-Hydroxymuconate <=> gamma-Oxalocrotonate (R03966, EC 5.3.2.6). Catalysed by 4-oxalocrotonate tautomerase: HCD_05890, HCD_07130.
2-Hydroxy-5-methyl-cis,cis-muconate <=> 2-Oxo-5-methyl-cis-muconate (R05389, EC 5.3.2.6). Catalysed by 4-oxalocrotonate tautomerase: HCD_05890, HCD_07130.
2-Oxoglutarate <=> L-Glutamate. L-Glutamate + NADP+ + H2O <=> 2-Oxoglutarate + Ammonia + NADPH + H+ (R00248, EC 1.4.1.4). Catalysed by glutamate dehydrogenase (NADP+): HCD_08245.
5'-Methylthioadenosine <=> 5-Methylthio-D-ribose. 5'-Methylthioadenosine + H2O <=> Adenine + 5-Methylthio-D-ribose (R01401, EC 3.2.2.9). Catalysed by adenosylhomocysteine/aminodeoxyfutalosine nucleosidase: HCD_03510.
5-Phosphoribosylamine <=> 5'-Phosphoribosylglycinamide. ATP + 5-Phosphoribosylamine + Glycine <=> ADP + Orthophosphate + 5'-Phosphoribosylglycinamide (R04144, EC 6.3.4.13). Catalysed by phosphoribosylamine---glycine ligase: HCD_02965.
1-(5'-Phosphoribosyl)-5-amino-4-(N-succinocarboxamide)-imidazole <=> 1-(5'-Phosphoribosyl)-5-amino-4-imidazolecarboxamide. 1-(5'-Phosphoribosyl)-5-amino-4-(N-succinocarboxamide)-imidazole <=> Fumarate + 1-(5'-Phosphoribosyl)-5-amino-4-imidazolecarboxamide (R04559, EC 4.3.2.2). Catalysed by adenylosuccinate lyase: HCD_08020.
trans-Anhydromevalonate 5-phosphate <=> Isopentenyl phosphate. trans-Anhydromevalonate 5-phosphate <=> Isopentenyl phosphate + CO2 (R12895, EC 4.1.1.126). Catalysed by flavin prenyltransferase: HCD_04320.
Glycolate + Oxygen <=> Glyoxylate + Hydrogen peroxide (R00475, EC 1.1.3.15). Catalysed by glycolate dehydrogenase FAD-linked subunit: HCD_05515.
D-Ribulose 1-phosphate <=> Glycerone phosphate. D-Ribulose 1-phosphate <=> Glycerone phosphate + Glycolaldehyde (R12696, EC 4.1.2.17). Catalysed by L-fuculose-phosphate aldolase: HCD_03435.
4-Amino-5-hydroxymethyl-2-methylpyrimidine diphosphate + 2-(2-Carboxy-4-methylthiazol-5-yl)ethyl phosphate <=> Thiamin monophosphate. 4-Amino-5-hydroxymethyl-2-methylpyrimidine diphosphate + 2-(2-Carboxy-4-methylthiazol-5-yl)ethyl phosphate <=> Thiamin monophosphate + Diphosphate + CO2 (R10712, EC 2.5.1.3). Catalysed by thiamine-phosphate pyrophosphorylase: thiE.
Demethylmenaquinol <=> Menaquinol. Demethylmenaquinol + S-Adenosyl-L-methionine <=> Menaquinol + S-Adenosyl-L-homocysteine (R09736, EC 2.1.1.163). Catalysed by demethylmenaquinone methyltransferase / 2-methoxy-6-polyprenyl-1,4-benzoquinol methylase: ubiE (HCD_04355).
4-Hydroxybenzoate + all-trans-Polyprenyl diphosphate <=> 4-Hydroxy-3-polyprenylbenzoate. all-trans-Polyprenyl diphosphate + 4-Hydroxybenzoate <=> 4-Hydroxy-3-polyprenylbenzoate + Diphosphate (R05000, EC 2.5.1.39). Catalysed by 4-hydroxybenzoate polyprenyltransferase: ubiA (HCD_04195).
4-Hydroxy-3-polyprenylbenzoate <=> 2-Polyprenylphenol. 2-Polyprenylphenol + CO2 <=> 4-Hydroxy-3-polyprenylbenzoate (R04985, EC 4.1.1.98). Catalysed by 4-hydroxy-3-polyprenylbenzoate decarboxylase: HCD_02675; flavin prenyltransferase: HCD_04320.
2-Methoxy-6-all-trans-polyprenyl-1,4-benzoquinol <=> 5-Methoxy-2-methyl-3-(all-trans-polyprenyl)benzene-1,4-diol. S-Adenosyl-L-methionine + 2-Methoxy-6-all-trans-polyprenyl-1,4-benzoquinol <=> S-Adenosyl-L-homocysteine + 5-Methoxy-2-methyl-3-(all-trans-polyprenyl)benzene-1,4-diol (R09737, EC 2.1.1.201). Catalysed by demethylmenaquinone methyltransferase / 2-methoxy-6-polyprenyl-1,4-benzoquinol methylase: ubiE.
Coproporphyrin III <=> Fe-coproporphyrin III. Fe-coproporphyrin III + 2 H+ <=> Coproporphyrin III + Fe2+ (R11329, EC 4.99.1.9). Catalysed by protoporphyrin/coproporphyrin ferrochelatase: hemH.
(Z)-But-2-ene-1,2,3-tricarboxylate <=> (2S,3R)-3-Hydroxybutane-1,2,3-tricarboxylate. (2S,3R)-3-Hydroxybutane-1,2,3-tricarboxylate <=> (Z)-But-2-ene-1,2,3-tricarboxylate + H2O (R04425, EC 4.2.1.99). Catalysed by aconitate hydratase 2 / 2-methylisocitrate dehydratase: HCD_06955.
L-Leucine <=> 4-Methyl-2-oxopentanoate. L-Leucine + 2-Oxoglutarate <=> 4-Methyl-2-oxopentanoate + L-Glutamate (R01090, EC 2.6.1.42). Catalysed by branched-chain amino acid aminotransferase: HCD_04675.
D-Mannose 6-phosphate <=> D-Mannose 1-phosphate (R01818, EC 5.4.2.8). Catalysed by phosphomannomutase / phosphoglucomutase: HCD_00480.
Oxaloacetate <=> L-Aspartate. L-Aspartate + 2-Oxoglutarate <=> Oxaloacetate + L-Glutamate (R00355, EC 2.6.1.1). Catalysed by aspartate aminotransferase: HCD_05245.
Anthraniloyl-CoA <=> 2-Methylquinolin-4-ol. Anthraniloyl-CoA + 2 Malonyl-CoA <=> 2-Methylquinolin-4-ol + 3 CO2 + 3 CoA (R12049, EC 2.3.1.-). Catalysed by acyl carrier protein: acpP (HCD_01460).
Indoleglycerol phosphate <=> Indole. Indoleglycerol phosphate <=> Indole + D-Glyceraldehyde 3-phosphate (R02340, EC 4.2.1.20). Catalysed by tryptophan synthase alpha chain: trpA; tryptophan synthase beta chain: HCD_00560.
Hydroxylamine <=> Nitrite. Hydroxylamine + H2O + 4 Ferricytochrome c <=> Nitrite + 4 Ferrocytochrome c + 5 H+ (R10164, EC 1.7.2.6). Catalysed by hydroxylamine dehydrogenase: HCD_03625.
CO2 <=> Formate. CO2 + Hydrogen <=> Formate (R12754, EC 1.17.98.5). Catalysed by formate dehydrogenase (hydrogenase) / hydrogen-dependent carbon dioxide reductase: HCD_05390.
O-Phospho-4-hydroxy-L-threonine <=> 2-Amino-3-oxo-4-phosphonooxybutyrate. O-Phospho-4-hydroxy-L-threonine + NAD+ <=> 2-Amino-3-oxo-4-phosphonooxybutyrate + NADH + H+ (R05681, EC 1.1.1.262). Catalysed by 4-hydroxythreonine-4-phosphate dehydrogenase: pdxA (HCD_03655).
2-Amino-3-oxo-4-phosphonooxybutyrate <=> 3-Amino-2-oxopropyl phosphate. 2-Amino-3-oxo-4-phosphonooxybutyrate <=> 3-Amino-2-oxopropyl phosphate + CO2 (R07406, EC 1.1.1.262). Catalysed by 4-hydroxythreonine-4-phosphate dehydrogenase: pdxA.
3-Amino-2-oxopropyl phosphate <=> Pyridoxine phosphate. 3-Amino-2-oxopropyl phosphate + 1-Deoxy-D-xylulose 5-phosphate <=> Pyridoxine phosphate + Orthophosphate + 2 H2O (R05838, EC 2.6.99.2). Catalysed by pyridoxine 5-phosphate synthase: HCD_03660.
IMP <=> Inosine. IMP + H2O <=> Inosine + Orthophosphate (R01126, EC 3.1.3.5). Catalysed by 5'/3'-nucleotidase: surE.
AMP <=> Adenosine. AMP + H2O <=> Adenosine + Orthophosphate (R00183, EC 3.1.3.5). Catalysed by 5'/3'-nucleotidase: surE.
Inosine <=> Hypoxanthine. Inosine + Orthophosphate <=> Hypoxanthine + alpha-D-Ribose 1-phosphate (R01863, EC 2.4.2.1). Catalysed by purine-nucleoside phosphorylase: HCD_02750.
Thiamine <=> Thiamin diphosphate. ATP + Thiamine <=> AMP + Thiamin diphosphate (R00619, EC 2.7.6.2). Catalysed by thiamine pyrophosphokinase: HCD_00495.
S-Adenosyl-L-homocysteine <=> S-Ribosyl-L-homocysteine. S-Adenosyl-L-homocysteine + H2O <=> S-Ribosyl-L-homocysteine + Adenine (R00194, EC 3.2.2.9). Catalysed by adenosylhomocysteine/aminodeoxyfutalosine nucleosidase: HCD_03510.
7,8-Dihydroneopterin 3'-triphosphate <=> 6-Pyruvoyltetrahydropterin. 7,8-Dihydroneopterin 3'-triphosphate <=> 6-Pyruvoyltetrahydropterin + Triphosphate (R04286, EC 4.2.3.12). Catalysed by 6-pyruvoyltetrahydropterin/6-carboxytetrahydropterin synthase: HCD_05930.
UDP-N-acetyl-alpha-D-glucosamine <=> N-Acetyl-D-mannosamine. UDP-N-acetyl-alpha-D-glucosamine + H2O <=> N-Acetyl-D-mannosamine + UDP (R00414, EC 3.2.1.183). Catalysed by UDP-N-acetylglucosamine 2-epimerase (hydrolysing): HCD_01690.
CMP-N-acetylneuraminate <=> CMP-N-glycoloylneuraminate. CMP-N-acetylneuraminate + 2 Ferrocytochrome b5 + Oxygen + 2 H+ <=> CMP-N-glycoloylneuraminate + 2 Ferricytochrome b5 + H2O (R01115, EC 1.14.18.2). Catalysed by CMP-N-acetylneuraminate monooxygenase: HCD_04105.
6-Amino-6-deoxyfutalosine <=> Futalosine. 6-Amino-6-deoxyfutalosine + H2O <=> Futalosine + Ammonia (R10695, EC 3.5.4.40). Catalysed by aminodeoxyfutalosine deaminase: HCD_02380.
Ammonia <=> L-Glutamine. ATP + L-Glutamate + Ammonia <=> ADP + Orthophosphate + L-Glutamine (R00253, EC 6.3.1.2). Catalysed by glutamine synthetase: HCD_05475.
L-Arginine <=> L-Ornithine + Urea. L-Arginine + H2O <=> L-Ornithine + Urea (R00551, EC 3.5.3.1). Catalysed by arginase: HCD_04765.
L-Serine <=> Pyruvate. L-Serine <=> Pyruvate + Ammonia (R00220, EC 4.3.1.17). Catalysed by L-serine dehydratase: HCD_07760.
8-Amino-7-(carboxyamino)nonanoate <=> Dethiobiotin. 8-Amino-7-(carboxyamino)nonanoate + ATP <=> Dethiobiotin + ADP + Orthophosphate (R12934, EC 6.3.3.3). Catalysed by dethiobiotin synthetase: HCD_00130.
UDP-N-acetyl-2-amino-2-deoxy-D-glucuronate <=> UDP-2-acetamido-2-deoxy-alpha-D-ribo-hex-3-uluronate. UDP-N-acetyl-2-amino-2-deoxy-D-glucuronate + NAD+ <=> UDP-2-acetamido-2-deoxy-alpha-D-ribo-hex-3-uluronate + NADH + H+ (R10140, EC 1.1.1.335). Catalysed by UDP-N-acetyl-2-amino-2-deoxyglucuronate dehydrogenase: HCD_05220.
(S)-1-Pyrroline-5-carboxylate <=> L-Proline. L-Proline + NADP+ <=> (S)-1-Pyrroline-5-carboxylate + NADPH + H+ (R01251, EC 1.5.1.2). Catalysed by pyrroline-5-carboxylate reductase: HCD_07830.
(S)-Malate <=> Pyruvate + CO2. (S)-Malate + NADP+ <=> Pyruvate + CO2 + NADPH + H+ (R00216, EC 1.1.1.40). Catalysed by malate dehydrogenase (oxaloacetate-decarboxylating)(NADP+): HCD_04775.
UDP-alpha-D-galactose <=> UDP-glucose. UDP-glucose <=> UDP-alpha-D-galactose (R00291, EC 5.1.3.2). Catalysed by UDP-glucose 4-epimerase: HCD_02525.
1-Acyl-sn-glycerol 3-phosphate <=> Phosphatidate. Phosphatidate + CoA <=> 1-Acyl-sn-glycerol 3-phosphate + Acyl-CoA (R02241, EC 2.3.1.51). Catalysed by 1-acyl-sn-glycerol-3-phosphate acyltransferase: HCD_04255.
(S)-1-Pyrroline-5-carboxylate <=> L-Proline. L-Proline + NAD+ <=> (S)-1-Pyrroline-5-carboxylate + NADH + H+ (R01248, EC 1.5.1.2). Catalysed by pyrroline-5-carboxylate reductase: HCD_07830.
Phenylpyruvate <=> L-Phenylalanine. L-Phenylalanine + 2-Oxoglutarate <=> Phenylpyruvate + L-Glutamate (R00694, EC 2.6.1.1). Catalysed by aspartate aminotransferase: HCD_05245.
N,N'-Diacetyllegionaminate <=> CMP-N,N'-diacetyllegionaminate. CTP + N,N'-Diacetyllegionaminate <=> CMP-N,N'-diacetyllegionaminate + Diphosphate (R10182, EC 2.7.7.82). Catalysed by CMP-N,N'-diacetyllegionaminic acid synthase: HCD_01685.
D-Glucose 1-phosphate <=> D-Glucose 6-phosphate (R08639, EC 5.4.2.2). Catalysed by phosphomannomutase / phosphoglucomutase: HCD_00480.
Ubiquinone + NADH + H+ => Ubiquinol + NAD+. Ubiquinone + NADH + H+ + 4 H+ <=> Ubiquinol + NAD+ + 4 H+ (R11945, EC 7.1.1.2). Catalysed by NADH-quinone oxidoreductase subunit A: HCD_00405; NADH-quinone oxidoreductase subunit B: HCD_00410; NADH-quinone oxidoreductase subunit C: HCD_00415; NADH-quinone oxidoreductase subunit D: HCD_00420; NADH-quinone oxidoreductase subunit E: HCD_00425; NADH-quinone oxidoreductase subunit F: HCD_00430; NADH-quinone oxidoreductase subunit G: HCD_00435; NADH-quinone oxidoreductase subunit H: HCD_00440; NADH-quinone oxidoreductase subunit I: HCD_00445; NADH-quinone oxidoreductase subunit J: HCD_00450; NADH-quinone oxidoreductase subunit K: HCD_00455; NADH-quinone oxidoreductase subunit L: HCD_00460; NADH-quinone oxidoreductase subunit M: HCD_00465; NADH-quinone oxidoreductase subunit N: HCD_00470.
D-Ribose 5-phosphate <=> 5-Phospho-alpha-D-ribose 1-diphosphate. ATP + D-Ribose 5-phosphate <=> AMP + 5-Phospho-alpha-D-ribose 1-diphosphate (R01049, EC 2.7.6.1). Catalysed by ribose-phosphate pyrophosphokinase: HCD_06830.
Malonyl-[acyl-carrier protein] + Hexadecanoyl-[acp] <=> 3-Oxostearoyl-[acp]. Hexadecanoyl-[acp] + Malonyl-[acyl-carrier protein] <=> 3-Oxostearoyl-[acp] + Acyl-carrier protein + CO2 (R07762, EC 2.3.1.179). Catalysed by 3-oxoacyl-[acyl-carrier-protein] synthase II: HCD_01465.
3-Oxostearoyl-[acp] <=> (3R)-3-Hydroxyoctadecanoyl-[acyl-carrier protein]. 3-Oxostearoyl-[acp] + NADPH + H+ <=> (3R)-3-Hydroxyoctadecanoyl-[acyl-carrier protein] + NADP+ (R07763, EC 1.1.1.100). Catalysed by 3-oxoacyl-[acyl-carrier protein] reductase: fabG.
(3R)-3-Hydroxyoctadecanoyl-[acyl-carrier protein] <=> (2E)-Octadecenoyl-[acp]. (3R)-3-Hydroxyoctadecanoyl-[acyl-carrier protein] <=> (2E)-Octadecenoyl-[acp] + H2O (R07764, EC 2.3.1.-, 4.2.1.-). Catalysed by 3-hydroxyacyl-[acyl-carrier-protein] dehydratase: fabZ.
(2E)-Octadecenoyl-[acp] <=> Octadecanoyl-[acyl-carrier protein]. (2E)-Octadecenoyl-[acp] + NADH + H+ <=> Octadecanoyl-[acyl-carrier protein] + NAD+ (R07765, EC 1.3.1.9). Catalysed by enoyl-[acyl-carrier protein] reductase I: HCD_00290.
CoA <=> Acyl-carrier protein. CoA + Apo-[acyl-carrier protein] <=> Adenosine 3',5'-bisphosphate + Acyl-carrier protein (R01625, EC 2.7.8.7). Catalysed by holo-[acyl-carrier protein] synthase: acpS (HCD_01490).
Propanoyl-CoA <=> Propanoyl phosphate. Propanoyl-CoA + Orthophosphate <=> Propanoyl phosphate + CoA (R00921, EC 2.3.1.8). Catalysed by phosphate acetyltransferase: HCD_06615.
Fumarate <=> L-Aspartate. L-Aspartate <=> Fumarate + Ammonia (R00490, EC 4.3.1.1). Catalysed by aspartate ammonia-lyase: aspA (HCD_06750).
L-Glutamate <=> L-Glutamine. L-Glutamine + H2O <=> L-Glutamate + Ammonia (R00256, EC 6.3.5.5). Catalysed by carbamoyl-phosphate synthase large subunit: carB; carbamoyl-phosphate synthase small subunit: HCD_03330.
L-Glutamate <=> D-Glutamate (R00260, EC 5.1.1.3). Catalysed by glutamate racemase: HCD_05440.
L-Glutamate <=> (S)-1-Pyrroline-5-carboxylate. (S)-1-Pyrroline-5-carboxylate + NAD+ + 2 H2O <=> L-Glutamate + NADH + H+ (R00707, EC 1.2.1.88). Catalysed by RHH-type transcriptional regulator, proline utilization regulon repressor / proline dehydrogenase / delta 1-pyrroline-5-carboxylate dehydrogenase: HCD_03630.
(4R)-4-Hydroxy-2-oxoglutarate <=> L-erythro-4-Hydroxyglutamate. L-erythro-4-Hydroxyglutamate + 2-Oxoglutarate <=> (4R)-4-Hydroxy-2-oxoglutarate + L-Glutamate (R05052, EC 2.6.1.1). Catalysed by aspartate aminotransferase: HCD_05245.
L-erythro-4-Hydroxyglutamate <=> L-1-Pyrroline-3-hydroxy-5-carboxylate. L-1-Pyrroline-3-hydroxy-5-carboxylate + NAD+ + 2 H2O <=> L-erythro-4-Hydroxyglutamate + NADH + H+ (R04444, EC 1.2.1.88). Catalysed by RHH-type transcriptional regulator, proline utilization regulon repressor / proline dehydrogenase / delta 1-pyrroline-5-carboxylate dehydrogenase: HCD_03630.
L-erythro-4-Hydroxyglutamate <=> L-1-Pyrroline-3-hydroxy-5-carboxylate. L-1-Pyrroline-3-hydroxy-5-carboxylate + NADP+ + 2 H2O <=> L-erythro-4-Hydroxyglutamate + NADPH + H+ (R04445, EC 1.2.1.88). Catalysed by RHH-type transcriptional regulator, proline utilization regulon repressor / proline dehydrogenase / delta 1-pyrroline-5-carboxylate dehydrogenase: HCD_03630.
L-erythro-4-Hydroxyglutamate <=> L-4-Hydroxyglutamate semialdehyde. L-erythro-4-Hydroxyglutamate + NADH + H+ <=> L-4-Hydroxyglutamate semialdehyde + NAD+ + H2O (R05051, EC 1.2.1.88). Catalysed by RHH-type transcriptional regulator, proline utilization regulon repressor / proline dehydrogenase / delta 1-pyrroline-5-carboxylate dehydrogenase: HCD_03630.
Glyoxylate <=> Glycolate. Glycolate + Acceptor <=> Glyoxylate + Reduced acceptor (R00476, EC 1.1.99.14). Catalysed by glycolate dehydrogenase FAD-linked subunit: HCD_05515.
Pyruvate <=> (R)-Lactate. (R)-Lactate + Acceptor <=> Pyruvate + Reduced acceptor (R00297, EC 1.1.99.6). Catalysed by D-lactate dehydrogenase: HCD_08415.
L-Cysteate <=> 3-Sulfopyruvate. L-Cysteate + 2-Oxoglutarate <=> 3-Sulfopyruvate + L-Glutamate (R02433, EC 2.6.1.1). Catalysed by aspartate aminotransferase: HCD_05245.
D-Alanine <=> D-Alanyl-D-alanine. ATP + 2 D-Alanine <=> ADP + Orthophosphate + D-Alanyl-D-alanine (R01150, EC 6.3.2.4). Catalysed by D-alanine-D-alanine ligase: ddl (HCD_06810).
3-Sulfinylpyruvate <=> 3-Sulfino-L-alanine. 3-Sulfino-L-alanine + 2-Oxoglutarate <=> 3-Sulfinylpyruvate + L-Glutamate (R02619, EC 2.6.1.1). Catalysed by aspartate aminotransferase: HCD_05245.
L-Cysteine + [Enzyme]-cysteine <=> [Enzyme]-S-sulfanylcysteine. [Enzyme]-cysteine + L-Cysteine <=> [Enzyme]-S-sulfanylcysteine + L-Alanine (R07460, EC 2.8.1.7). Catalysed by cysteine desulfurase: HCD_08260.
Mercaptopyruvate <=> L-Cysteine. L-Cysteine + 2-Oxoglutarate <=> Mercaptopyruvate + Glutamate (R00896, EC 2.6.1.1). Catalysed by aspartate aminotransferase: HCD_05245.
(9Z,12Z,15Z)-Octadecatrienoic acid <=> Phosphatidylcholine. Phosphatidylcholine + H2O <=> 1-Acyl-sn-glycero-3-phosphocholine + (9Z,12Z,15Z)-Octadecatrienoic acid (R07859, EC 3.1.1.4). Catalysed by phospholipase A1/A2: HCD_01535.
(9Z,12Z,15Z)-Octadecatrienoic acid <=> Phosphatidylcholine. Phosphatidylcholine + H2O <=> 2-Acyl-sn-glycero-3-phosphocholine + (9Z,12Z,15Z)-Octadecatrienoic acid (R07860, EC 3.1.1.32). Catalysed by phospholipase A1/A2: HCD_01535.
D-Phenylalanine <=> Phenylpyruvate. D-Phenylalanine + H2O + Quinone <=> Phenylpyruvate + Ammonia + Hydroquinone (R01374, EC 1.4.5.1). Catalysed by D-amino-acid dehydrogenase: HCD_01980.
GTP <=> Guanosine 3'-diphosphate 5'-triphosphate. ATP + GTP <=> AMP + Guanosine 3'-diphosphate 5'-triphosphate (R00429, EC 2.7.6.5). Catalysed by GTP diphosphokinase / guanosine-3',5'-bis(diphosphate) 3'-diphosphatase: HCD_06995.
